Pathway: Amino sugar and nucleotide sugar metabolism - Thermotoga maritima Tma200
KEGG pathway tmx00520
Organism: Thermotoga maritima Tma200 (Prokaryotes > Bacteria > Thermotogota > Thermotoga)
Projected from a reference pathway through KEGG orthologs, so not all of it need apply to this organism.
Class: Metabolism > Glycan biosynthesis and metabolism

UDP-MurNAc biosynthesis, Fru-6P => UDP-MurNAc (module M00995, complete in this genome):
1. D-Fructose 6-phosphate => D-Glucosamine 6-phosphate. L-Glutamine + D-Fructose 6-phosphate <=> L-Glutamate + D-Glucosamine 6-phosphate (R00768, EC 2.6.1.16). Catalysed by glutamine---fructose-6-phosphate transaminase (isomerizing): THMC_0144, THMC_0832.
2. D-Glucosamine 6-phosphate <=> alpha-D-Glucosamine 1-phosphate. alpha-D-Glucosamine 1-phosphate <=> D-Glucosamine 6-phosphate (R02060, EC 5.4.2.10). Catalysed by phosphoglucosamine mutase: glmM (THMC_0185).
3. alpha-D-Glucosamine 1-phosphate => N-Acetyl-alpha-D-glucosamine 1-phosphate. Acetyl-CoA + alpha-D-Glucosamine 1-phosphate <=> CoA + N-Acetyl-alpha-D-glucosamine 1-phosphate (R05332, EC 2.3.1.157). Catalysed by bifunctional UDP-N-acetylglucosamine pyrophosphorylase / glucosamine-1-phosphate N-acetyltransferase: glmU (THMC_1670).
4. N-Acetyl-alpha-D-glucosamine 1-phosphate => UDP-N-acetyl-alpha-D-glucosamine. UTP + N-Acetyl-alpha-D-glucosamine 1-phosphate <=> Diphosphate + UDP-N-acetyl-alpha-D-glucosamine (R00416, EC 2.7.7.23). Catalysed by bifunctional UDP-N-acetylglucosamine pyrophosphorylase / glucosamine-1-phosphate N-acetyltransferase: glmU.
5. UDP-N-acetyl-alpha-D-glucosamine => UDP-N-acetyl-3-(1-carboxyvinyl)-D-glucosamine. Phosphoenolpyruvate + UDP-N-acetyl-alpha-D-glucosamine <=> UDP-N-acetyl-3-(1-carboxyvinyl)-D-glucosamine + Orthophosphate (R00660, EC 2.5.1.7). Catalysed by UDP-N-acetylglucosamine 1-carboxyvinyltransferase: THMC_0104.
6. UDP-N-acetyl-3-(1-carboxyvinyl)-D-glucosamine => UDP-N-acetylmuramate. UDP-N-acetylmuramate + NAD+ <=> UDP-N-acetyl-3-(1-carboxyvinyl)-D-glucosamine + NADH + H+ (R03191, EC 1.3.1.98). Catalysed by UDP-N-acetylmuramate dehydrogenase: THMC_1756. Alternatively: UDP-N-acetylmuramate + NADP+ <=> UDP-N-acetyl-3-(1-carboxyvinyl)-D-glucosamine + NADPH + H+ (R03192, EC 1.3.1.98). Catalysed by UDP-N-acetylmuramate dehydrogenase: THMC_1756.

GDP-Man biosynthesis, Fru-6P => GDP-Man (module M01000, complete in this genome):
1. D-Fructose 6-phosphate <=> D-Mannose 6-phosphate. D-Mannose 6-phosphate <=> D-Fructose 6-phosphate (R00772, EC 5.3.1.8). Catalysed by mannose-6-phosphate isomerase: THMC_0754.
2. D-Mannose 6-phosphate <=> D-Mannose 1-phosphate (R01818, EC 5.4.2.8). Catalysed by phosphomannomutase: THMC_0788.
3. D-Mannose 1-phosphate <=> GDP-mannose. GTP + D-Mannose 1-phosphate <=> Diphosphate + GDP-mannose (R00885, EC 2.7.7.13). Catalysed by mannose-1-phosphate guanylyltransferase: THMC_1055.

UDP-Gal biosynthesis, Gal => UDP-Gal (module M00554, complete in this genome):
1. alpha-D-Galactose => alpha-D-Galactose 1-phosphate. ATP + alpha-D-Galactose <=> ADP + alpha-D-Galactose 1-phosphate (R01092, EC 2.7.1.6). Catalysed by galactokinase: THMC_1216.
2. alpha-D-Galactose 1-phosphate <=> UDP-alpha-D-galactose. UDP-glucose + alpha-D-Galactose 1-phosphate <=> D-Glucose 1-phosphate + UDP-alpha-D-galactose (R00955, EC 2.7.7.12). Catalysed by UDPglucose--hexose-1-phosphate uridylyltransferase: THMC_0918, THMC_1217.

Further reactions:
  alpha-D-Glucose => alpha-D-Glucose 6-phosphate. ATP + alpha-D-Glucose <=> ADP + alpha-D-Glucose 6-phosphate (R01786, EC 2.7.1.2). Catalysed by glucokinase: THMC_1501.
  UDP-glucose <=> UDP-alpha-D-galactose (R00291, EC 5.1.3.2). Catalysed by UDP-glucose 4-epimerase: THMC_0521.
  UDP-N-acetyl-alpha-D-glucosamine <=> UDP-N-acetyl-D-mannosamine (R00420, EC 5.1.3.14). Catalysed by UDP-N-acetylglucosamine 2-epimerase (non-hydrolysing): THMC_1056.
  N-Acetyl-D-glucosamine 6-phosphate => D-Glucosamine 6-phosphate. N-Acetyl-D-glucosamine 6-phosphate + H2O <=> D-Glucosamine 6-phosphate + Acetate (R02059, EC 3.5.1.25). Catalysed by N-acetylglucosamine-6-phosphate deacetylase: THMC_0833.
  Chitobiose => N-Acetyl-D-glucosamine. Chitobiose + H2O <=> 2 N-Acetyl-D-glucosamine (R00022, EC 3.2.1.52). Catalysed by beta-N-acetylhexosaminidase: THMC_0828.
  alpha-D-Glucose 6-phosphate <=> beta-D-Fructose 6-phosphate (R02740, EC 5.3.1.9). Catalysed by glucose-6-phosphate isomerase: THMC_1412.
  alpha-D-Glucose 6-phosphate <=> D-Fructose 6-phosphate (R13199, EC 5.3.1.9). Catalysed by glucose-6-phosphate isomerase: THMC_1412.
  D-Glucose 1-phosphate <=> ADP-glucose. ATP + D-Glucose 1-phosphate <=> Diphosphate + ADP-glucose (R00948, EC 2.7.7.27). Catalysed by glucose-1-phosphate adenylyltransferase: THMC_0246, THMC_0247.
  D-Glucose 1-phosphate => dTDP-glucose. dTTP + D-Glucose 1-phosphate <=> Diphosphate + dTDP-glucose (R02328, EC 2.7.7.24). Catalysed by glucose-1-phosphate thymidylyltransferase: THMC_0884.
  Arabinan => L-Arabinose. Arabinan + H2O <=> Arabinan + L-Arabinose (R01762, EC 3.2.1.55). Catalysed by alpha-L-arabinofuranosidase: THMC_0288.
  D-Fructose => D-Fructose 6-phosphate. ATP + D-Fructose <=> ADP + D-Fructose 6-phosphate (R00760, EC 2.7.1.4). Catalysed by fructokinase: THMC_0303.

Modules complete in this genome:
  UDP-Gal biosynthesis, Gal => UDP-Gal (M00554)
  UDP-GlcNAc biosynthesis, prokaryotes, Fru-6P => UDP-GlcNAc (M00909)
  UDP-MurNAc biosynthesis, Fru-6P => UDP-MurNAc (M00995)
  GDP-Man biosynthesis, Fru-6P => GDP-Man (M01000)
